One subsystem of Path2Models BMID000000142622, a genome-scale metabolic model of Mycobacterium tuberculosis RGTB423: 2 reactions and 2 genes.
The model assigns no subsystems; reactions are grouped by the KEGG pathway of their KEGG reaction, so a group may be only a fragment of its pathway. Arrows are two-way because the pipeline did not curate directions.

1. dienelactone hydrolase, EC 3.1.1.45
   H2O + 3-Chloro-2-methyldienelactone <-> H(+) + 3-chloro-2-methyl-maleylacetate  (intracellular)
   Genes: MRGA423_12795 or MRGA423_17155
   KEGG R09220

2. dienelactone hydrolase, EC 3.1.1.-, 3.1.1.45
   H2O + 2-chloro-5-methyl-dienelactone <-> H(+) + 2-chloro-5-methyl-maleylacetate  (intracellular)
   Genes: MRGA423_12795 or MRGA423_17155
   KEGG R09222

Subsystem: Toluene degradation